Sulfur cycle - Halobaculum sp. CBA1158
KEGG pathway hacb01320
Organism: Halobaculum sp. CBA1158 (Prokaryotes > Archaea > Methanobacteriota > Halobaculum)
Projected from a reference pathway through KEGG orthologs, so not all of it need apply to this organism.
Class: Pathway map

[Reactions]
- 3'-Phosphoadenylyl sulfate => Sulfite. Thioredoxin + 3'-Phosphoadenylyl sulfate <=> Thioredoxin disulfide + Sulfite + Adenosine 3',5'-bisphosphate (R02021, EC 1.8.4.8). Catalysed by phosphoadenosine phosphosulfate reductase: Hbl1158_07680.
- Hydrogen sulfide => L-Cysteine. O-Acetyl-L-serine + Hydrogen sulfide <=> L-Cysteine + Acetate (R00897, EC 2.5.1.47). Catalysed by cysteine synthase: Hbl1158_09935.
